# RNA polymerase - Lactococcus lactis subsp. cremoris A76
KEGG pathway llr03020
Organism: Lactococcus lactis subsp. cremoris A76 (Prokaryotes > Bacteria > Bacilli > Lactococcus)
Genes are placed on KEGG's reference pathway by orthology. The organism may not use every step.
Class: Genetic Information Processing > Transcription

[Genes]
* llh_12070: DNA-directed RNA polymerase alpha subunit [K03040; EC 2.7.7.6]
* llh_3145: DNA-directed RNA polymerase beta subunit [K03043; EC 2.7.7.6]
* llh_3150: DNA-directed RNA polymerase beta' subunit [K03046; EC 2.7.7.6]
* llh_9815: DNA-directed RNA polymerase delta subunit [K03048]
* llh_10935: DNA-directed RNA polymerase omega subunit [K03060; EC 2.7.7.6]
